1680.0 (lanl/friendlyNets): Folate biosynthesis
Organism: Bifidobacterium adolescentis
13 reactions and 7 genes.
The model file names no subsystems; reactions are grouped by the subsystem or pathway that their identifiers have in BiGG, VMH, KEGG or MetaCyc, so a group may be only a fragment of its pathway.

1. GTP 8,9-hydrolase, EC 3.5.4.16
   H2O + GTP → Formamidopyrimidine nucleoside triphosphate  (cytosol)
   Genes: UQT37784.1

2. formamidopyrimidine nucleoside triphosphate amidohydrolase, EC 3.5.4.16
   Formamidopyrimidine nucleoside triphosphate + H2O ⇌ Formate + 2,5-Diaminopyrimidine nucleoside triphosphate + H+  (cytosol)
   Genes: UQT37784.1

3. 2,5-Diaminopyrimidine nucleoside triphosphate mutase, EC 3.5.4.16
   2,5-Diaminopyrimidine nucleoside triphosphate ⇌ 2,5-Diamino-6-(5'-triphosphoryl-3',4'-trihydroxy-2'-oxopentyl)- amino-4-oxopyrimidine  (cytosol)
   Genes: UQT37784.1

4. 2-Amino-4-hydroxy-6-(erythro-1,2,3-trihydroxypropyl) dihydropteridine triphosphate hydrolase, EC 3.5.4.16
   2,5-Diamino-6-(5'-triphosphoryl-3',4'-trihydroxy-2'-oxopentyl)- amino-4-oxopyrimidine → 7,8-Dihydroneopterin 3'-triphosphate + H2O  (cytosol)
   Genes: UQT37784.1 or UQT38048.1

5. 2-Amino-4-hydroxy-6-(erythro-1,2,3-trihydroxypropyl) dihydropteridine triphosphate phosphohydrolase (alkaline optimum), EC 3.1.3.1
   3 H2O + 7,8-Dihydroneopterin 3'-triphosphate → 3 Phosphate + 3 H+ + Dihydroneopterin  (cytosol)
   Genes: UQT37309.1

6. 2-amino-4-hydroxy-6-(D-erythro-1,2,3-trihydroxypropyl)-7,8-dihydropteridine glycolaldehyde-lyase, EC 4.1.2.25
   Dihydroneopterin ⇌ Glycolaldehyde + 6-hydroxymethyl dihydropterin  (cytosol)
   Genes: UQT37786.1

7. ATP:2-amino-4-hydroxy-6-hydroxymethyl-7,8-dihydropteridine 6'-pyrophosphotransferase, EC 2.7.6.3
   ATP + 6-hydroxymethyl dihydropterin → AMP + H+ + 2-Amino-4-hydroxy-6-hydroxymethyl-7-8-dihydropteridinediphosphate  (cytosol)
   Genes: UQT37786.1

8. 2-amino-4-hydroxy-6-hydroxymethyl-7,8-dihydropteridine-diphosphate:4-aminobenzoate 2-amino-4-hydroxydihydropteridine-6-methenyltransferase, EC 2.5.1.15
   ABEE + 2-Amino-4-hydroxy-6-hydroxymethyl-7-8-dihydropteridinediphosphate → PPi + H+ + Dihydropteroate  (cytosol)
   Genes: UQT37786.1 or UQT37785.1

9. 2-amino-4-hydroxy-6-hydroxymethyl-7,8-dihydropteridine:4-aminobenzoate 2-amino-4-hydroxydihydropteridine-6-methenyltransferase, EC 2.5.1.15
   ABEE + 6-hydroxymethyl dihydropterin ⇌ H2O + Dihydropteroate  (cytosol)
   Genes: UQT37786.1 or UQT37785.1

10. 7,8-dihydropteroate:L-glutamate ligase (ADP-forming), EC 6.3.2.12, 6.3.2.17
   ATP + L-Glutamate + Dihydropteroate → ADP + Phosphate + H+ + Dihydrofolate  (cytosol)
   Genes: UQT36899.1 and UQT36899.1

11. chorismate:L-glutamine aminotransferase, EC 2.6.1.85
   L-Glutamine + Chorismate → L-Glutamate + ADC  (cytosol)

12. Tetrahydrofolate:L-glutamate gamma-ligase (ADP-forming), EC 6.3.2.17
   ATP + L-Glutamate + Tetrahydrofolate → THF-L-glutamate + ADP + Phosphate + H+  (cytosol)
   Genes: UQT36899.1

13. 4-amino-4-deoxychorismate pyruvate-lyase, EC 4.1.3.38
   ADC → Pyruvate + H+ + ABEE  (cytosol)
   Genes: UQT37450.1